Methanosarcina_barkeri_str._fusaro_SEED_model (dengxiao01/model_contorl): Nucleotide Metabolism
Organism: Methanosarcina barkeri str. Fusaro
3 reactions and 3 genes.
The model file names no subsystems; reactions are grouped by the subsystem or pathway that their identifiers have in BiGG, VMH, KEGG or MetaCyc, so a group may be only a fragment of its pathway.

1. mnxr134814c3
   5-amino-1-(5-phospho-beta-D-ribosyl)imidazole + ATP + hydrogencarbonate → H(+) + ADP + 5-amino-1-(5-phospho-D-ribosyl)imidazole-4-carboxylate + phosphate  (cytoplasm)
   Genes: peg.3093

2. mnxr190281c3, EC 6.3.4.2
   UTP + ATP + NH4(+) ⇌ CTP + 2 H(+) + ADP + phosphate  (cytoplasm)
   Genes: peg.2372

3. mnxr95451c3, EC 2.7.4.3
   diphosphate + ADP ⇌ H(+) + triphosphate + AMP  (cytoplasm)
   Genes: peg.32

Genes: peg.3093, peg.2372, peg.32